One subsystem of AGORA2 Streptococcus mutans 15VF2, a genome-scale metabolic model of Streptococcus mutans 15VF2, version 2.01: 13 reactions and 20 genes.

1. Fucokinase, EC 2.7.1.52
   ATP + L-fucose → ADP + L-Fucose 1-phosphate + H+  (cytosol)
   Genes: pfkB or SMU40_RS06275

2. Hexokinase (D-Mannose:ATP), EC 2.7.1.1, 2.7.1.7
   ATP + D-Mannose → ADP + H+ + D-Mannose 6-phosphate  (cytosol)

3. Mannose-6-Phosphate Isomerase, EC 5.3.1.8
   D-Mannose 6-phosphate ⇌ D-Fructose 6-phosphate  (cytosol)
   Genes: WP_002265699.1 or SMU40_RS02190

4. mannitol-1-phosphate 5-dehydrogenase, EC 1.1.1.17
   D-Mannitol 1-phosphate + NAD+ ⇌ D-Fructose 6-phosphate + H+ + NADH  (cytosol)
   Genes: (WP_002276854.1 or SMU40_RS05420) or (SMU40_RS05420 or WP_002276854.1)

5. sorbitol-6-phosphate dehydrogenase, EC 1.1.1.140
   NAD+ + D-Sorbitol 6-phosphate ⇌ D-Fructose 6-phosphate + H+ + NADH  (cytosol)
   Genes: (SMU40_RS00660 or WP_002262910.1) or (WP_002262910.1 or SMU40_RS00660)

6. Alpha-galactosidase (EC 3.2.1.22)
   H2O + mannotriose (beta-1,4) ⇌ D-Galactose + Melibiose  (cytosol)
   Genes: WP_002265092.1 or SMU40_RS03685

7. D-Sorbitol Dehydrogenase (D-Fructose Producing), EC 1.1.1.14, 1.1.1.15
   NAD+ + D-glucitol → D-Fructose + H+ + NADH  (cytosol)

8. Hexokinase (D-Fructose:ATP), EC 2.7.1.1, 2.7.1.4
   ATP + D-Fructose → ADP + D-Fructose 6-phosphate + H+  (cytosol)
   Genes: WP_002267139.1 or SMU40_RS02185

9. Ketohexokinase, EC 2.7.1.3
   ATP + D-Fructose → ADP + D-Fructose 1-phosphate + H+  (cytosol)
   Genes: SMU40_RS05675

10. D-Fructose 1-Phosphate D-Glyceraldehyde-3-Phosphate-Lyase, EC 4.1.2.13
   D-Fructose 1-phosphate ⇌ Dihydroxyacetone phosphate + D-Glyceraldehyde  (cytosol)
   Genes: SMU40_RS08425

11. Triokinase, EC 2.7.1.28
   ATP + D-Glyceraldehyde → ADP + Glyceraldehyde 3-phosphate + H+  (cytosol)
   Genes: WP_002276913.1 or SMU40_RS04885

12. xylose isomerase, EC 5.3.1.5
   D-glucose ⇌ D-Fructose  (cytosol)
   Genes: WP_002277295.1 or SMU40_RS00665

13. salicylaldehyde:NAD+ oxidoreductase
   H2O + NAD+ + Salicylaldehyde ⇌ 2 H+ + NADH + Salicylic acid, o-Hydroxybenzoic acid  (cytosol)
   Genes: WP_002276937.1 or SMU40_RS04515

Genes: SMU40_RS08425, pfkB, SMU40_RS06275, WP_002267139.1, SMU40_RS02185, SMU40_RS05675, WP_002276854.1, SMU40_RS05420, WP_002265699.1, SMU40_RS02190, WP_002265092.1, SMU40_RS03685, SMU40_RS00660, WP_002262910.1, WP_002276937.1, SMU40_RS04515, WP_002276913.1, SMU40_RS04885, WP_002277295.1, SMU40_RS00665

Subsystem: Fructose and mannose metabolism